Cardiolipin Biosynthesis CL(i-12:0/i-12:0/15:0/i-21:0) (SMP0431035)

Organism: Mus musculus
Category: Metabolite Pathway / Metabolic

Summary
Cardiolipin (CL) is an important component of the inner mitochondrial membrane where it constitutes about 20% of the total lipid composition. It is essential for the optimal function of numerous enzymes that are involved in mitochondrial energy metabolism (Wikipedia). Cardiolipin biosynthesis occurs mainly in the mitochondria, but there also exists an alternative synthesis route for CDP-diacylglycerol that takes place in the endoplasmic reticulum. This second route may supplement this pathway. All membrane-localized enzymes are coloured dark green in the image. First, dihydroxyacetone phosphate (or glycerone phosphate) from glycolysis is used by the cytosolic enzyme glycerol-3-phosphate dehydrogenase [NAD(+)] to synthesize sn-glycerol 3-phosphate. Second, the mitochondrial outer membrane enzyme glycerol-3-phosphate acyltransferase esterifies an acyl-group to the sn-1 position of sn-glycerol 3-phosphate to form 1-acyl-sn-glycerol 3-phosphate (lysophosphatidic acid or LPA). Third, the enzyme 1-acyl-sn-glycerol-3-phosphate acyltransferase converts LPA into phosphatidic acid (PA or 1,2-diacyl-sn-glycerol 3-phosphate) by esterifying an acyl-group to the sn-2 position of the glycerol backbone. PA is then transferred to the inner mitochondrial membrane to continue cardiolipin synthesis. Fourth, magnesium-dependent phosphatidate cytidylyltransferase catalyzes the conversion of PA into CDP-diacylglycerol. Fifth, CDP-diacylglycerol--glycerol-3-phosphate 3-phosphatidyltransferase synthesizes phosphatidylglycerophosphate (PGP). Sixth, phosphatidylglycerophosphatase and protein-tyrosine phosphatase dephosphorylates PGP to form phosphatidylglycerol (PG). Last, cardiolipin synthase catalyzes the synthesis of cardiolipin by transferring a phosphatidyl group from a second CDP-diacylglycerol to PG. It requires a divalent metal cation cofactor.

Reactions among these elements
1. Dihydroxyacetone phosphate + NADH => Glycerol 3-phosphate + NAD; catalyst: Glycerol-3-phosphate dehydrogenase [NAD(+)], cytoplasmic (Gpd1)
2. Isododecanoyl-CoA + Glycerol 3-phosphate => Coenzyme A + LysoPA(i-12:0/0:0); catalyst: Glycerol-3-phosphate acyltransferase
3. LysoPA(i-12:0/0:0) + Isododecanoyl-CoA => PA(i-12:0/i-12:0) + Coenzyme A; catalyst: 1-Acyl-sn-glycerol-3-phosphate acyltransferase epsilon
4. Cytidine triphosphate + PA(i-12:0/i-12:0) => Pyrophosphate + CDP-DG(i-12:0/i-12:0); catalyst: Phosphatidate cytidylyltransferase 2
5. CDP-DG(i-12:0/i-12:0) + Glycerol 3-phosphate => PGP(i-12:0/i-12:0) + Cytidine monophosphate; catalyst: CDP-diacylglycerol--glycerol-3-phosphate 3-phosphatidyltransferase, mitochondrial

Proteins
Glycerol-3-phosphate dehydrogenase [NAD(+)], cytoplasmic (Gpd1, P13707); Glycerol-3-phosphate dehydrogenase [NAD(+)], cytoplasmic (Gpd1, Q5DTS5); 1-Acyl-sn-glycerol-3-phosphate acyltransferase epsilon (Agpat5, Q9D1E8); 1-acyl-sn-glycerol-3-phosphate acyltransferase epsilon (Agpat5, Q8CGN6); Phosphatidate cytidylyltransferase 2 (Cds2, Q99L43); Phosphatidate cytidylyltransferase 2 (Cds2, Q6NSU1); CDP-diacylglycerol--glycerol-3-phosphate 3-phosphatidyltransferase, mitochondrial (Pgs1, Q8BHF7); CDP-diacylglycerol--glycerol-3-phosphate 3-phosphatidyltransferase, mitochondrial (Pgs1, Q8R4R7); Phosphatidylglycerophosphatase and protein-tyrosine phosphatase 1 (Ptpmt1, Q66GT5); Phosphatidylglycerophosphatase and protein-tyrosine phosphatase 1 (Ptpmt1, Q9D622); Glycerol-3-phosphate acyltransferase; Cardiolipin synthase

Genes in the diagram
Gpam, Crls1

Metabolites
CDP-DG(i-12:0/i-12:0); Coenzyme A; Cytidine monophosphate; Cytidine triphosphate; Dihydroxyacetone phosphate; Glycerol 3-phosphate; Hydrogen Ion; Isododecanoyl-CoA; LysoPA(i-12:0/0:0); NAD; NADH; PA(i-12:0/i-12:0); PG(16:0/16:0); PGP(i-12:0/i-12:0); Phosphate; Pyrophosphate; Water

References
PMID 3027100, PMID 3755721, PMID 3015943, PMID 1721057, PMID 16682971, PMID 16141072